One subsystem of EMBL GEMs Alistipes timonensis JC136 DSM 25383, a genome-scale metabolic model of Alistipes timonensis JC136 DSM 25383: 3 reactions and 2 genes.
The model file names no subsystems; reactions are grouped by the subsystem or pathway that their identifiers have in BiGG, VMH, KEGG or MetaCyc, so a group may be only a fragment of its pathway.

- 5-Carboxymethyl-2-hydroxymuconate => 5-Carboxy-2-oxohept-3-enedioate in the cytosol. 5 carboxymethyl 2 hydroxymuconate delta isomerase (EC 5.3.3.10), no gene assigned.
- H+ + 5-Carboxy-2-oxohept-3-enedioate => CO2 + 2-Hydroxyhepta-2-4-dienedioate in the cytosol. 5 carboxy 2 oxohept 3 enedioate decarboxylation, encoded by BLU78_RS06595.
- O2 + 3-4-Dihydroxyphenylacetate => H+ + 2-Hydroxy-5-carboxymethylmuconate-Semialdehyde in the cytosol. 3 4 dihydroxyphenylacetate 2 3 dioxygenase (EC 1.13.11.15), encoded by BLU78_RS01185.

Genes: BLU78_RS01185, BLU78_RS06595

Subsystem: 4 hydroxyphenylacetate catabolism